One subsystem of SRR9275431.asm1 (Gibbons-Lab/2021_microbiome_course_data), a genome-scale metabolic model of an organism or community that the file does not name: 5 reactions and 4 genes.
The model file names no subsystems; reactions are grouped by the subsystem or pathway that their identifiers have in BiGG, VMH, KEGG or MetaCyc, so a group may be only a fragment of its pathway.

reaction | equation | compartment | EC | gene rule | PMID
Dehydroglycine Hydratase | Dehydroglycine + H2O + H+ -> Glyoxylate + Ammonium | cytosol | - | none (spontaneous) | -
Glyoxalate carboligase | 2 Glyoxylate + H+ -> 2-Hydroxy-3-oxopropanoate + CO2 | cytosol | 4.1.1.47 | k141_131_43 | -
Glycolate dehydrogenase (NAD) | Glyoxylate + H+ + NADH -> Glycolate + NAD+ | cytosol | 1.1.1.26, 1.1.1.29, 1.1.1.79 | k141_23_35 or k141_64_3 | -
Glycolate dehydrogenase (NADP) | Glyoxylate + H+ + NADPH -> Glycolate + NADP+ | cytosol | 1.1.1.79 | k141_23_35 or k141_64_3 | -
Glycerate kinase | ATP + (R)-Glycerate -> 3-Phospho-D-glycerate + ADP + H+ | cytosol | 2.7.1.31 | k141_133_153 | -

Genes: k141_131_43, k141_133_153, k141_23_35, k141_64_3

Subsystem: Glyoxylate Metabolism